GCF_964243965.1 (pascalaldo/bigg_models_data), a genome-scale metabolic model of an organism or community that the file does not name: subsystems with one or two reactions
The model file names no subsystems; reactions are grouped by the subsystem or pathway that their identifiers have in BiGG, VMH, KEGG or MetaCyc, so a group may be only a fragment of its pathway.

1. 1,3-propanediol dehydrogenase
   H+ + L-Lactaldehyde + NADPH ⇌ 1,3-Propanediol + NADP+  (cytosol)
   Genes: CLOINNGCF_964243965_13685
Subsystem: Alternate Carbon

1. 2 4 dienoyl CoA reductase
   2 trans 4 cis decadienoyl CoA + H+ + NADPH → Trans-Dec-2-enoyl-CoA + NADP+  (cytosol)
   Genes: CLOINNGCF_964243965_12865
2. Fatty acid oxidation (tetradecanoate)
   ATP + 7 CoA + 6 FAD + 6 H2O + 6 NAD+ + Tetradecanoate (n-C14:0) → 7 Acetyl-CoA + AMP + 6 FADH2 + 6 H+ + 6 NADH + Diphosphate  (cytosol)
Subsystem: Fatty Acid Metabolism

1. 2-dehydropantoate formaldehyde-lyase (3-methyl-2-oxobutanoate-forming), EC 2.1.2.11, 4.1.2.12
   2-Dehydropantoate ⇌ 3-Methyl-2-oxobutanoate + Formaldehyde  (cytosol)
2. Pantoate---beta-alanine ligase, EC 6.3.2.1
   Beta-Alanine + ATP + (R)-Pantoate → AMP + H+ + (R)-Pantothenate + Diphosphate  (cytosol)
Subsystem: Pantothenate and CoA biosynthesis

1. 3-oxoadipate CoA-transferase, EC 2.8.3.6
   3-Oxoadipate + Succinyl-CoA → 3-Oxoadipyl-CoA + Succinate  (cytosol)
Subsystem: Aromatic Compounds Degradation, B Ketoadipate pathway

1. 3-oxoadipyl-CoA thiolase, EC 2.3.1.16, 2.3.1.174
   CoA + 3-Oxoadipyl-CoA → Acetyl-CoA + Succinyl-CoA  (cytosol)
   Genes: CLOINNGCF_964243965_14635
Subsystem: Benzoate degradation

1. Aldehyde dehydrogenase  4 hydroxyphenylacetaldehyde  NAD, EC 1.2.1.53
   4-Hydroxyphenylacetaldehyde + H2O + NAD+ ⇌ 4-Hydroxyphenylacetate + 2 H+ + NADH  (cytosol)
   Genes: CLOINNGCF_964243965_08295
Subsystem: Aromatic Acid Breakdown

1. Salicin 6-phosphate glucohydrolase
   H2O + Salicin 6-phosphate ⇌ 2-(Hydroxymethyl)phenol + Beta D glucose 6 phosphate  (cytosol)
   Genes: CLOINNGCF_964243965_11470
2. Glyceraldehyde-3-phosphate dehydrogenase
   Glyceraldehyde 3-phosphate + NAD+ + Phosphate → 3-Phospho-D-glyceroyl phosphate + NADH + H+  (cytosol)
   Genes: CLOINNGCF_964243965_00430
Subsystem: Energy Production and Conversion

1. Acid phosphatase (FMN), EC 3.1.3.102, 3.1.3.2
   FMN C17H19N4O9P + H2O → Phosphate + Riboflavin C17H20N4O6  (cytosol)
   Genes: CLOINNGCF_964243965_06725 or CLOINNGCF_964243965_12480 or CLOINNGCF_964243965_15735
Subsystem: Riboflavin metabolism

1. Acetoin dehydrogenase
   R Acetoin + CoA + NAD+ → Acetaldehyde + Acetyl-CoA + H+ + NADH  (cytosol)
   Genes: CLOINNGCF_964243965_06910 or CLOINNGCF_964243965_15160
Subsystem: Alternate Carbon, Butanediol Metabolism

1. 2 aminoethylphosphonate pyruvate transaminase, EC 2.6.1.37
   2-Aminoethylphosphonate + Pyruvate → Phosphonoacetaldehyde + L-Alanine + H+  (cytosol)
   Genes: CLOINNGCF_964243965_17810
2. Phosphonoacetaldehyde hydrolase, EC 3.11.1.1
   Phosphonoacetaldehyde + H2O → Acetaldehyde + Phosphate  (cytosol)
   Genes: CLOINNGCF_964243965_17810
Subsystem: aminophosphonate metabolism

1. 4 amino 5 hydroxymethyl 2 methylpyrimidine synthetase
   5-amino-1-(5-phospho-D-ribosyl)imidazole + H2O → 4-Amino-5-hydroxymethyl-2-methylpyrimidine + Glycolaldehyde + 0.5 O2 + Phosphate  (cytosol)
   Genes: CLOINNGCF_964243965_06250
Subsystem: Coenzymes and prosthetic groups

1. Phosphoribosylaminoimidazole carboxylase  ATP dependent
   5-amino-1-(5-phospho-D-ribosyl)imidazole + ATP + CO2 + H2O → 5-amino-1-(5-phospho-D-ribosyl)imidazole-4-carboxylate + ADP + 2 H+ + Phosphate  (cytosol)
   Genes: CLOINNGCF_964243965_11320
2. Phosphoribosylamine---glycine ligase, EC 6.3.4.13
   ATP + Glycine + 5-Phospho-beta-D-ribosylamine ⇌ ADP + N1-(5-Phospho-D-ribosyl)glycinamide + H+ + Phosphate  (cytosol)
   Genes: CLOINNGCF_964243965_02610
Subsystem: Purine metabolism (De novo)

1. Phosphoribosylaminoimidazole carboxylase, EC 4.1.1.21
   5-amino-1-(5-phospho-D-ribosyl)imidazole + CO2 ⇌ 5-amino-1-(5-phospho-D-ribosyl)imidazole-4-carboxylate + H+  (cytosol)
   Genes: CLOINNGCF_964243965_11320
Subsystem: IMP Biosynthesis

1. SAMU3
   S-Adenosyl-L-methionine + 7 H+ + Uroporphyrinogen III → S-Adenosyl-L-homocysteine + Precorrin-1  (cytosol)
   Genes: CLOINNGCF_964243965_04965
2. ALMPC
   S-Adenosyl-L-methionine + Precorrin-1 → S-Adenosyl-L-homocysteine + Dihydrosirohydrochlorin + 8 H+  (cytosol)
   Genes: CLOINNGCF_964243965_04965
Subsystem: Vitamin B12 and protoheme metabolism

1. ATP:pantetheine-4'-phosphate adenylyltransferase, EC 2.7.7.3
   ATP + H+ + Pantetheine 4'-phosphate → Dephospho-CoA + Diphosphate  (cytosol)
   Genes: CLOINNGCF_964243965_05075
Subsystem: Cofactor and Prosthetic Group Biosynthesis, Pantothenate and CoA Biosynthesis

1. Arabinose reductase, EC 1.1.1.2, 1.1.1.21
   L-Arabinose + H+ + NADPH → L Arabinitol + NADP+  (cytosol)
   Genes: CLOINNGCF_964243965_20065 or CLOINNGCF_964243965_20105
Subsystem: Pentose and glucuronate interconversions

1. Benzoate CoA ligase, EC 6.2.1.25
   ATP + Benzoate + CoA + 4 H+ → AMP + Benzoyl-CoA + Diphosphate  (cytosol)
2. Benzoylsuccinyl-CoA thiolase
   CoA + 4 H+ + O-Succinylbenzoyl-CoA ⇌ Benzoyl-CoA + Succinyl-CoA  (cytosol)
Subsystem: Aromatic Compound degradation

1. Catalase, EC 1.11.1.21, 1.11.1.6
   2 Hydrogen peroxide → 2 H2O + O2  (cytosol)
   Genes: CLOINNGCF_964243965_20495
2. Superoxide dismutase, EC 1.15.1.1
   2 H+ + 2 Superoxide anion → Hydrogen peroxide + O2  (cytosol)
   Genes: CLOINNGCF_964243965_14845
Subsystem: ROS Detoxification

1. Cellulose synthase  UDP forming
   H2O [cytosol] + 4 UDPglucose [cytosol] → Cellulose (n=4 repeating units) [periplasm] + 4 H+ [cytosol] + 4 UDP [cytosol]
Subsystem: Cell Envelope Biosynthesis, Cellulose Metabolism

1. CHOLINE-SULFATASE-RXN, EC 3.1.6.6
   Choline sulfate + H2O → Choline + H+ + Sulfate  (cytosol)
   Genes: CLOINNGCF_964243965_10145
2. Putrescine Transaminase  pyruvate
   Putrescine + Pyruvate → 4-Aminobutanal + L-Alanine  (cytosol)
Subsystem: Alternate Carbon and Nitrogen source, Amines and Polyamines Metabolism

1. CMCBTFL
   Carboxymycobactin T (R=8 carbon, final carbon is carboxyl group) [cytosol] + Iron (Fe3+) [extracellular space] → Iron(III) chelated carboxymycobactin T (R=8 carbon, final carbon is carboxyl group) [cytosol]
   Genes: CLOINNGCF_964243965_10175
2. CMCBTFU
   Iron(III) chelated carboxymycobactin T (R=8 carbon, final carbon is carboxyl group) → Carboxymycobactin T (R=8 carbon, final carbon is carboxyl group) + Iron (Fe3+) + H+  (cytosol)
   Genes: CLOINNGCF_964243965_10175
Subsystem: Redox Metabolism

1. Carboxymycobactin Fe loading reaction  spontaneous
   Carboxymycobactin T (R=8 carbon, final carbon is carboxyl group) + Iron (Fe3+) → Iron(III) chelated carboxymycobactin T (R=8 carbon, final carbon is carboxyl group)  (extracellular space)
   Genes: none (spontaneous)
2. Ferripyoverdine complex formation  P putida KT2440 specific
   Iron (Fe3+) + Pyoverdine P putida specific ⇌ Ferrypyoverdine P putida KT2440 specific  (extracellular space)
   Genes: none (spontaneous)
Subsystem: Iron uptake and metabolism

1. Menaquinone:FAD oxidoreductase
   FADH2 + Menaquinone 8 → FAD + Menaquinol 8  (cytosol)
   Genes: CLOINNGCF_964243965_14655
Subsystem: Energy Metabolism

1. Formaldehyde extrusion  pp
   Formaldehyde [cytosol] + H+ [periplasm] → Formaldehyde [periplasm] + H+ [cytosol]
   Genes: CLOINNGCF_964243965_14005
Subsystem: Transport, solvent extrusion

1. FMN dependent monooxygenase  sulfoacetate
   Flavin mononucleotide reduced C17H21N4O9P + O2 + Sulfoacetate → FMN C17H19N4O9P + Glyoxylate + H2O + H+ + Sulfite  (cytosol)
Subsystem: Phosphate and sulfur

1. FMN reductase  NADPH dependent
   FMN C17H19N4O9P + H+ + NADPH → Flavin mononucleotide reduced C17H21N4O9P + NADP+  (cytosol)
   Genes: CLOINNGCF_964243965_11530
Subsystem: Membrane bioenergetics

1. FNRR3
   Oxidized ferredoxin + Hydrogen → Reduced ferredoxin + 2 H+  (cytosol)
   Genes: CLOINNGCF_964243965_08290 or CLOINNGCF_964243965_10455
2. NADH dehydrogenase (ubiquinone-8 & 3.5 protons), EC 1.6.5.3
   4.5 H+ [cytosol] + NADH [cytosol] + Ubiquinone-8 [cytosol] → 3.5 H+ [extracellular space] + NAD+ [cytosol] + Ubiquinol-8 [cytosol]
   Genes: CLOINNGCF_964243965_13495
Subsystem: Oxidoreduction of electron transfer metabolites

1. Farnesyltranstransferase, EC 2.5.1.29
   Farnesyl diphosphate + Isopentenyl diphosphate → Geranylgeranyl diphosphate + Diphosphate  (cytosol)
   Genes: CLOINNGCF_964243965_04040
Subsystem: Cholesterol metabolism

1. D Galactosamine transport via PEPPyr  periplasm
   D Galactosamine C6H13NO5 [periplasm] + Phosphoenolpyruvate [cytosol] → D Galactosamine 6 phosphate C6H14NO8P [cytosol] + Pyruvate [cytosol]
   Genes: CLOINNGCF_964243965_00500 and CLOINNGCF_964243965_15515 and CLOINNGCF_964243965_15520
2. N Acetyl D Galactosamine 6 phosphate isomerase, EC 5.3.1.-
   D Galactosamine 6 phosphate C6H14NO8P + H2O → Ammonium + D-Tagatose 6-phosphate  (cytosol)
   Genes: CLOINNGCF_964243965_15510
Subsystem: Alternate Carbon source

1. 4-aminobutyrate/glutamate antiport
   4-Aminobutanoate [cytosol] + L-Glutamate [extracellular space] ⇌ 4-Aminobutanoate [extracellular space] + L-Glutamate [cytosol]
   Genes: CLOINNGCF_964243965_18490
Subsystem: Putative Transporters

1. Glycerate kinase, EC 2.7.1.31
   ATP + (R)-Glycerate → 3-Phospho-D-glycerate + ADP + H+  (cytosol)
   Genes: CLOINNGCF_964243965_07080 or CLOINNGCF_964243965_12205
2. Glycolate dehydrogenase (NAD), EC 1.1.1.26, 1.1.1.29, 1.1.1.79
   Glyoxylate + H+ + NADH → Glycolate + NAD+  (cytosol)
   Genes: CLOINNGCF_964243965_15380
Subsystem: Glyoxylate Metabolism

1. Glutathione hydralase (periplasmic), EC 3.4.19.13
   Reduced glutathione + H2O → Cys Gly + L-Glutamate  (cytosol)
   Genes: CLOINNGCF_964243965_02760
Subsystem: Glutathione metabolism

1. Hydroxylamine reductase, EC 1.7.1.10, 1.7.99.1
   2 H+ + Hydroxylamine + NADH ⇌ H2O + NAD+ + Ammonium  (cytosol)
   Genes: CLOINNGCF_964243965_16695
Subsystem: Nitrite metabolism

1. (3R)-3-Hydroxybutanoyl-CoA hydro-lyase, EC 4.2.1.55
   (R)-3-Hydroxybutyryl-CoA ⇌ Crotonoyl-CoA + H2O  (cytosol)
   Genes: CLOINNGCF_964243965_14665
Subsystem: Glyoxylate and dicarboxylate metabolism

1. Isocitrate dehydrogenase (NAD), EC 1.1.1.286, 1.1.1.41
   Isocitrate + NAD+ ⇌ 2-Oxoglutarate + CO2 + NADH  (cytosol)
   Genes: CLOINNGCF_964243965_09210
Subsystem: Citrate cycle (TCA cycle)

1. IPDPUDCT
   Geranylgeranyl diphosphate + 7 Isopentenyl diphosphate + H+ → 7 Diphosphate + Undecaprenyl diphosphate  (cytosol)
Subsystem: Polyprenyl Metabolism

1. Ketol-acid reductoisomerase
   (S)-2-Aceto-2-hydroxybutanoate → (R)-3-Hydroxy-3-methyl-2-oxopentanoate  (cytosol)
   Genes: CLOINNGCF_964243965_05575
2. Ketol-acid reductoisomerase, (R)-2,3-Dihydroxy-3-methylpentanoate forming
   (R)-3-Hydroxy-3-methyl-2-oxopentanoate + H+ + NADPH → (R)-2,3-Dihydroxy-3-methylpentanoate + NADP+  (cytosol)
   Genes: CLOINNGCF_964243965_05575
Subsystem: Amino acid metabolism: Valine, Leucine and Isoleucine biosynthesis

1. MECDPDH4E
   2-C-methyl-D-erythritol 2,4-cyclodiphosphate + Reduced ferredoxin + H+ ⇌ Oxidized ferredoxin + 1-hydroxy-2-methyl-2-(E)-butenyl 4-diphosphate + H2O  (cytosol)
   Genes: CLOINNGCF_964243965_03800
Subsystem: Terpenoid backbone biosynthesis

1. Methylglyoxal synthase, EC 4.2.3.3
   Dihydroxyacetone phosphate → Methylglyoxal + Phosphate  (cytosol)
   Genes: none (spontaneous)
Subsystem: Methylglyoxal Metabolism

1. Myo Inositol 1 phosphate synthase, EC 5.5.1.4
   D-Glucose 6-phosphate → 1D-myo-Inositol 1-phosphate  (cytosol)
Subsystem: Inositol phosphate metabolism

1. Metanesulfonate reductase  NADPH2, EC 1.8.2.2
   Methanethiol + 3 H2O + 3 NADP+ ⇌ 4 H+ + Methanesulfonate + 3 NADPH  (cytosol)
Subsystem: Sulfur metabolism

1. 5, 10 methylenetetrahydrofolate reductase NADPH, EC 1.5.1.20
   2 H+ + 5,10-Methylenetetrahydrofolate + NADPH → 5-Methyltetrahydrofolate + NADP+  (cytosol)
   Genes: CLOINNGCF_964243965_10740
Subsystem: Cofactor biosynthesis: Folate biosynthesis

1. Ferredoxin-nitrate reductase, EC 1.7.7.2
   2 Reduced ferredoxin + 2 H+ + Nitrate → 2 Oxidized ferredoxin + H2O + Nitrite  (cytosol)
2. Nitrite Reductase (NADPH), EC 1.7.1.4
   5 H+ + 3 NADPH + Nitrite → 2 H2O + 3 NADP+ + Ammonium  (cytosol)
   Genes: CLOINNGCF_964243965_03895
Subsystem: Nitrogen metabolism

1. Nalpha-(beta-alanyl)-L-histidine hydrolase IR
   L-Carnosine + H2O → Beta-Alanine + L-Histidine  (cytosol)
   Genes: CLOINNGCF_964243965_01565
Subsystem: beta-Alanine metabolism

1. Ammomnium proton dissociation
   H+ + Ammonia ⇌ Ammonium  (cytosol)
   Genes: none (spontaneous)
Subsystem: Other

1. Nucleoside-triphosphatase (ATP), EC 3.6.1.15, 3.6.1.3, 3.6.1.5, 3.6.1.8, 3.6.3.1, 3.6.3.10, 3.6.3.11, 3.6.3.12, 3.6.3.14, 3.6.3.15, 3.6.3.16, 3.6.3.17, 3.6.3.18, 3.6.3.19, 3.6.3.2, 3.6.3.20, 3.6.3.21, 3.6.3.22, 3.6.3.23, 3.6.3.24, 3.6.3.25, 3.6.3.26, 3.6.3.27, 3.6.3.28, 3.6.3.29, 3.6.3.3, 3.6.3.30, 3.6.3.31, 3.6.3.32, 3.6.3.33, 3.6.3.34, 3.6.3.35, 3.6.3.36, 3.6.3.37, 3.6.3.38, 3.6.3.39, 3.6.3.4, 3.6.3.40, 3.6.3.41, 3.6.3.42, 3.6.3.43, 3.6.3.44, 3.6.3.46, 3.6.3.47, 3.6.3.48, 3.6.3.49, 3.6.3.5, 3.6.3.50, 3.6.3.51, 3.6.3.52, 3.6.3.53, 3.6.3.54, 3.6.3.6, 3.6.3.7, 3.6.3.8, 3.6.3.9, 3.6.4.1, 3.6.4.10, 3.6.4.11, 3.6.4.12, 3.6.4.13, 3.6.4.2, 3.6.4.3, 3.6.4.4, 3.6.4.5, 3.6.4.6, 3.6.4.7, 3.6.4.8, 3.6.4.9
   ATP + H2O → ADP + H+ + Phosphate  (cytosol)
   Genes: CLOINNGCF_964243965_19850
2. ATP maintenance requirement, EC 3.6.1.15, 3.6.1.3, 3.6.1.5
   ATP + H2O → ADP + H+ + Phosphate  (cytosol)
Subsystem: Biomass and maintenance functions

1. Phosphopantothenate-cysteine ligase, EC 6.3.2.5
   D-4'-Phosphopantothenate + CTP + L-Cysteine → N-((R)-4-Phosphopantothenoyl)-L-cysteine + CDP + H+ + Phosphate  (cytosol)
   Genes: CLOINNGCF_964243965_09600
Subsystem: Vitamins and Cofactor Biosynthesis

1. 4'-Phosphopantothenate:L-cysteine ligase, EC 6.3.2.5
   D-4'-Phosphopantothenate + ATP + L-Cysteine → N-((R)-4-Phosphopantothenoyl)-L-cysteine + AMP + H+ + Diphosphate  (cytosol)
   Genes: CLOINNGCF_964243965_09600
Subsystem: CoA Biosynthesis

1. Pseudouridylate synthase
   Alpha-D-Ribose 5-phosphate + Uracil → H2O + Pseudouridine 5 phosphate  (cytosol)
   Genes: CLOINNGCF_964243965_19385
Subsystem: Translation

1. Raffinose hydrolyzing enzyme, EC 3.2.1.26
   H2O + Raffinose → D-Fructose + Melibiose  (cytosol)
   Genes: CLOINNGCF_964243965_10420
Subsystem: Raffinose Metabolism

1. Thiamin phosphatase, EC 3.1.3.2
   H2O + Thiamin monophosphate → Phosphate + Thiamin  (cytosol)
Subsystem: Thiamine metabolism

1. Tryptophan transaminase, EC 2.6.1.27
   2-Oxoglutarate + L-Tryptophan ⇌ L-Glutamate + Indolepyruvate  (cytosol)
   Genes: CLOINNGCF_964243965_16490
Subsystem: Tryptophan metabolism

1. UDP-N-acetyl-D-glucosamine 2-epimerase (Hydrolysis), EC 3.2.1.183, 5.1.3.14, 5.1.3.7
   H2O + UDP-N-acetyl-D-glucosamine ⇌ N-Acetyl-D-mannosamine + H+ + UDP  (cytosol)
   Genes: CLOINNGCF_964243965_17450
2. UDP-N-acetylglucosamine 4-epimerase, EC 5.1.3.2, 5.1.3.7
   UDP-N-acetyl-D-glucosamine ⇌ UDP-N-acetyl-D-galactosamine  (cytosol)
   Genes: CLOINNGCF_964243965_17450
Subsystem: Aminosugar metabolism

1. UAGHD
   H+ + NADH + UDP-N-acetyl-3-O-(1-carboxyvinyl)-D-glucosamine → NAD+ + UDP-N-acetylmuramate  (cytosol)
   Genes: CLOINNGCF_964243965_14070
Subsystem: Amino sugar and nucleotide sugar metabolism

1. Cation Diffusion Facilitator (Cdf) Tcdb:2.A.4.2.3
   Zinc [extracellular space] → Zinc [cytosol]
   Genes: CLOINNGCF_964243965_05500 or CLOINNGCF_964243965_07060 or CLOINNGCF_964243965_17325
Subsystem: Channel-type facilitator